output_orthofinder_from_HS (PaulineGHG/aucomana): 3,8-divinyl-chlorophyllide a biosynthesis III (aerobic, light independent)
Organism: an organism or community that the file does not name
3 reactions and 4 genes.

reaction | equation | compartment | EC | gene rule | PMID
uroporphyrinogen decarboxylase | uroporphyrinogen-III + 4 H+ → coproporphyrinogen III + 4 CO2 | cytosol | - | SF4069 | -
coproporphyrinogen III oxidase, aerobic | coproporphyrinogen III + 2 H+ + dioxygen → protoporphyrinogen IX + 2 CO2 + 2 H2O | cytosol | - | SF2489 | -
HemY protein | protoporphyrinogen IX + 3 dioxygen → protoporphyrin IX + 3 hydrogen peroxide | cytosol | - | (SF3874) or (SF3926) | -

Genes: SF3874, SF3926, SF2489, SF4069